AGORA2 Enterococcus faecium E2966: Phenylalanine metabolism
Organism: Enterococcus faecium E2966
11 reactions and 14 genes.

1. 3-deoxy-D-arabino-heptulosonate 7-phosphate synthetase, EC 4.1.2.15
   D-Erythrose 4-phosphate + H2O + Phosphoenolpyruvate -> 2-Dehydro-3-deoxy-D-arabino-heptonate 7-phosphate + phosphate  (cytosol)
   Genes: OKM_RS13430 and unknown genes
   MetaNetX MNXR1486

2. 3-dehydroquinate synthase, EC 4.2.3.4
   2-Dehydro-3-deoxy-D-arabino-heptonate 7-phosphate -> 3-Dehydroquinate + phosphate  (cytosol)
   Genes: OKM_RS13425
   MetaNetX MNXR1594

3. 3-dehydroquinate dehydratase, irreversible, EC 4.2.1.10
   3-Dehydroquinate -> 3-Dehydroshikimate + H2O  (cytosol)
   Genes: OKM_RS14080
   MetaNetX MNXR55233

4. shikimate dehydrogenase, EC 1.1.1.25
   3-Dehydroshikimate + H+ + NADPH <-> NADP+ + Shikimate  (cytosol)
   Genes: OKM_RS11170
   MetaNetX MNXR55917

5. shikimate kinase, EC 2.7.1.71
   ATP + Shikimate -> ADP + H+ + Shikimate 5-phosphate  (cytosol)
   Genes: 1138923.3.1799_1.peg
   MetaNetX MNXR4842

6. 3-phosphoshikimate 1-carboxyvinyltransferase, EC 2.5.1.19
   Phosphoenolpyruvate + Shikimate 5-phosphate <-> 5-O-(1-Carboxyvinyl)-3-phosphoshikimate + phosphate  (cytosol)
   Genes: 1138923.3.1800_6.peg
   MetaNetX MNXR4464

7. chorismate synthase, EC 4.2.3.5
   5-O-(1-Carboxyvinyl)-3-phosphoshikimate -> chorismate + phosphate  (cytosol)
   Genes: 1138923.3.1802_9.peg
   MetaNetX MNXR1160

8. chorismate mutase, EC 5.4.99.5
   chorismate -> Prephenate  (cytosol)
   Genes: 1138923.3.178_10.peg
   MetaNetX MNXR1159

9. L-arogenate:2-oxoglutarate aminotransferase, EC 2.6.1.57
   L-Arogenate + Oxaloacetate <-> L-aspartate + Prephenate  (cytosol)
   Genes: 1138923.3.2028_21.peg or 1138923.3.2380_21.peg or 1138923.3.2539_21.peg or 1138923.3.822_18.peg or 1138923.3.896_21.peg
   MetaNetX MNXR8691

10. prephenate dehydratase, EC 4.2.1.51
   H+ + Prephenate -> CO2 + H2O + keto-phenylpyruvate  (cytosol)
   Genes: 1138923.3.1798_13.peg
   MetaNetX MNXR4404

11. Phenylalanine Transaminase, EC 2.6.1.1, 2.6.1.42, 2.6.1.5, 2.6.1.57, 2.6.1.58, 2.6.1.9
   2-Oxoglutarate + L-phenylalanine <-> L-glutamate + keto-phenylpyruvate  (cytosol)
   Genes: 1138923.3.2028_21.peg or 1138923.3.2380_21.peg or 1138923.3.2539_21.peg or 1138923.3.822_18.peg or 1138923.3.896_21.peg
   Rhea 25155; KEGG R00694; MetaNetX MNXR102631